A KEGG organism pathway
Organism: Streptomyces sp. CdTB01 (Prokaryotes > Bacteria > Actinomycetota > Streptomyces)
Projected from a reference pathway through KEGG orthologs, so not all of it need apply to this organism.

## Reaction sequence 1
1) Nitrate => Nitrite. Nitrite + Acceptor + H2O <=> Nitrate + Reduced acceptor (R00798, EC 1.7.99.-). Catalysed by assimilatory nitrate reductase electron transfer subunit: AS200_30170; nitrate reductase / nitrite oxidoreductase, alpha subunit: AS200_11115; nitrate reductase / nitrite oxidoreductase, beta subunit: narY (AS200_11110), narY (AS200_11150); assimilatory nitrate reductase catalytic subunit: AS200_30205; nitrate reductase gamma subunit: AS200_11100, AS200_11160. Alternatively: Nitrate + Hydroquinone <=> Nitrite + Quinone + H2O (R09497, EC 1.7.5.1). Catalysed by nitrate reductase / nitrite oxidoreductase, alpha subunit: AS200_11115; nitrate reductase / nitrite oxidoreductase, beta subunit: narY; nitrate reductase gamma subunit: AS200_11100, AS200_11160.
2) Nitrite => Ammonia. Ammonia + 3 NAD+ + 2 H2O <=> Nitrite + 3 NADH + 3 H+ (R00787, EC 1.7.1.15). Catalysed by nitrite reductase (NADH) large subunit: AS200_30165; nitrite reductase (NADH) small subunit: AS200_30160.

Name of this pathway: Nitrogen cycle - Streptomyces sp. CdTB01
KEGG pathway scx01310
Class: Pathway map

## Modules complete in this genome
* Dissimilatory nitrate reduction, nitrate => ammonia (M00530)
